Metabolic pathways - Pungitius pungitius (ninespine stickleback) (part 3 of 13)
KEGG pathway ppug01100
Organism: Pungitius pungitius (ninespine stickleback) (Eukaryotes > Animals > Fishes > other Teleostei)
Projected from a reference pathway through KEGG orthologs, so not all of it need apply to this organism.

GPI-anchor biosynthesis, core oligosaccharide (module M00065, complete in this genome)
Step 5: (GlcN)1 (Ino(acyl)-P)1 (Man)1 <=> (GlcN)1 (Ino(acyl)-P)1 (Man)2. G00146 + Dolichyl phosphate D-mannose <=> G13128 + Dolichyl phosphate (R12350, EC 2.4.1.-). Catalysed by GPI mannosyltransferase 2: pigv (119197722).
Step 6: (GlcN)1 (Ino(acyl)-P)1 (Man)2 <=> (GlcN)1 (Ino(acyl)-P)1 (Man)2 (EtN)1 (P)1. G13128 + Phosphatidylethanolamine <=> G00148 + 1,2-Diacyl-sn-glycerol (R12351, EC 2.7.-.-). Catalysed by GPI ethanolamine phosphate transferase 1: pign (119198409).
Step 7: (GlcN)1 (Ino(acyl)-P)1 (Man)2 (EtN)1 (P)1 <=> (GlcN)1 (Ino(acyl)-P)1 (Man)3 (EtN)1 (P)1. Dolichyl phosphate D-mannose + G00148 <=> Dolichyl phosphate + G00149 (R05922, EC 2.4.1.-). Catalysed by GPI mannosyltransferase 3: pigb (119229071).
Step 8: (GlcN)1 (Ino(acyl)-P)1 (Man)3 (EtN)1 (P)1 <=> (GlcN)1 (Ino(acyl)-P)1 (Man)3 (EtN)2 (P)2. Phosphatidylethanolamine + G00149 <=> 1,2-Diacyl-sn-glycerol + G13044 (R08107, EC 2.7.-.-). Catalysed by GPI ethanolamine phosphate transferase 2/3 subunit F: pigf (119213080); GPI ethanolamine phosphate transferase 3 subunit O: pigo (119226949).
Step 9: (GlcN)1 (Ino(acyl)-P)1 (Man)3 (EtN)2 (P)2 <=> (GlcN)1 (Ino(acyl)-P)1 (Man)3 (EtN)3 (P)3. Phosphatidylethanolamine + G13044 <=> 1,2-Diacyl-sn-glycerol + G13152 (R12702, EC 2.7.-.-). Catalysed by GPI ethanolamine phosphate transferase 2/3 subunit F: pigf; ethanolamine phosphate transferase 2 subunit G: pigg (119211155).

Gluconeogenesis, oxaloacetate => fructose-6P (module M00003, complete in this genome)
Step 1: Oxaloacetate <=> Phosphoenolpyruvate. GTP + Oxaloacetate <=> GDP + Phosphoenolpyruvate + CO2 (R00431, EC 4.1.1.32). Catalysed by phosphoenolpyruvate carboxykinase (GTP): pck1 (119194038), pck2 (119198660). Alternatively: ITP + Oxaloacetate <=> IDP + Phosphoenolpyruvate + CO2 (R00726, EC 4.1.1.32). Catalysed by phosphoenolpyruvate carboxykinase (GTP): pck1, pck2.
Step 2: Phosphoenolpyruvate <=> 2-Phospho-D-glycerate. Reaction R00658 (119197237, eno1a, 119218975, eno3, eno1b, eno4), as in step 9 of module M00001.
Step 3: 2-Phospho-D-glycerate <=> 3-Phospho-D-glycerate. Reaction R01518 (119214301, pgam1b, pgam2, bpgm), as in step 8 of module M00001.
Step 4: 3-Phospho-D-glycerate <=> 3-Phospho-D-glyceroyl phosphate. Reaction R01512 (pgk1), as in step 7 of module M00001.
Step 5: 3-Phospho-D-glyceroyl phosphate <=> D-Glyceraldehyde 3-phosphate. Reaction R01061 (gapdh, 119218998, gapdhs), as in step 6 of module M00001.
Step 6: D-Glyceraldehyde 3-phosphate <=> Glycerone phosphate. Reaction R01015 (tpi1b), as in step 5 of module M00001.
Step 7: Glycerone phosphate + D-Glyceraldehyde 3-phosphate <=> D-Fructose 1,6-bisphosphate. Reaction R01068 (aldob, aldoab, aldocb, aldoca, 119219981), as in step 4 of module M00001.
Step 8: D-Fructose 1,6-bisphosphate <=> D-Fructose 6-phosphate. D-Fructose 1,6-bisphosphate + H2O <=> D-Fructose 6-phosphate + Orthophosphate (R00762, EC 3.1.3.11). Catalysed by fructose-1,6-bisphosphatase I: fbp1a (119224902), fbp2 (119224904), 119227055.

N-glycan biosynthesis, complex type (module M00075, complete in this genome)
Step 1: (GlcNAc)3 (Man)5 (Asn)1 <=> (GlcNAc)3 (Man)3 (Asn)1. G00013 + 2 H2O <=> G00014 + 2 alpha-D-Mannose (R05984, EC 3.2.1.114). Catalysed by alpha-mannosidase II: man2a2 (119196376), man2a1 (119226927).
Step 2: (GlcNAc)3 (Man)3 (Asn)1 <=> (GlcNAc)4 (Man)3 (Asn)1. UDP-N-acetyl-D-glucosamine + G00014 <=> UDP + G00015 (R05985, EC 2.4.1.143). Catalysed by alpha-1,6-mannosyl-glycoprotein beta-1,2-N-acetylglucosaminyltransferase: si:ch73-91k6.2 (119194871), mgat2 (119195149).
Step 3: (GlcNAc)4 (Man)3 (Asn)1 <=> (GlcNAc)5 (Man)3 (Asn)1. UDP-N-acetyl-D-glucosamine + G00015 <=> UDP + G00019 (R05986, EC 2.4.1.144). Catalysed by beta-1,4-mannosyl-glycoprotein beta-1,4-N-acetylglucosaminyltransferase: mgat3b (119217923).
Step 4: From the product of step 2: (GlcNAc)4 (Man)3 (Asn)1 <=> (GlcNAc)5 (Man)3 (Asn)1. UDP-N-acetyl-D-glucosamine + G00015 <=> UDP + G00020 (R05987, EC 2.4.1.145). Catalysed by alpha-1,3-mannosylglycoprotein beta-1,4-N-acetylglucosaminyltransferase A/B: mgat4b (119210259), mgat4a (119228399).
Step 5: (GlcNAc)5 (Man)3 (Asn)1 <=> (GlcNAc)6 (Man)3 (Asn)1. UDP-N-acetyl-D-glucosamine + G00020 <=> UDP + G00021 (R05991, EC 2.4.1.155). Catalysed by alpha-1,3(6)-mannosylglycoprotein beta-1,6-N-acetyl-glucosaminyltransferase: mgat5 (119199315), 119228632; mannosyl alpha-1,6-glycoprotein beta-1,6-N-acetyl-glucosaminyltransferase, isozyme B: 119218172.
Step 6: (GlcNAc)6 (Man)3 (Asn)1 <=> (GlcNAc)7 (Man)3 (Asn)1. UDP-N-acetyl-D-glucosamine + G00021 <=> UDP + G00022 (R05992, EC 2.4.1.201). Catalysed by alpha-1,3-mannosylglycoprotein beta-1,4-N-acetylglucosaminyltransferase C: mgat4c (119196245).
Step 7: From the product of step 2: (GlcNAc)4 (Man)3 (Asn)1 <=> Core fucose. GDP-L-fucose + G00015 <=> GDP + Core fucose (R05988, EC 2.4.1.68). Catalysed by glycoprotein 6-alpha-L-fucosyltransferase: fut8b (119194748).
Step 8: Core fucose <=> (Gal)2 (GlcNAc)4 (LFuc)1 (Man)3 (Asn)1. 2 UDP-D-galactose + Core fucose <=> 2 UDP + G00017 (R05989, EC 2.4.1.38). Catalysed by beta-1,4-galactosyltransferase 1: 119199018, 119199020, b4galt1l (119211455); beta-1,4-galactosyltransferase 2: b4galt2 (119209336); beta-1,4-galactosyltransferase 3: si:dkey-199f5.8 (119197425), b4galt3 (119223251).
Step 9: (Gal)2 (GlcNAc)4 (LFuc)1 (Man)3 (Asn)1 <=> DS 3. 2 CMP-N-acetylneuraminate + G00017 <=> 2 CMP + DS 3 (R05990, EC 2.4.3.1). Catalysed by beta-galactoside alpha-2,6-sialyltransferase (sialyltransferase 1): st6gal1 (119215869).

Adenine ribonucleotide degradation, AMP => Urate (module M00958, complete in this genome)
Step 1: AMP <=> IMP. AMP + H2O <=> IMP + Ammonia (R00181, EC 3.5.4.6). Catalysed by AMP deaminase: ampd3b (119196489), ampd3a (119197965), ampd2b (119223276), ampd1 (119223630), 119229502.
Step 2: IMP <=> Inosine. IMP + H2O <=> Inosine + Orthophosphate (R01126, EC 3.1.3.5). Catalysed by 5'-nucleotidase: nt5c1bb (119194771), 119195940, 119212546, nt5c2a (119214200), nt5c2b (119217541), nt5c1aa (119218985), nt5c2l1 (119226528), 119227297, 119227847; 5'-nucleotidase: nt5e (119195355).
Step 3: From the substrate of step 1: AMP <=> Adenosine. AMP + H2O <=> Adenosine + Orthophosphate (R00183, EC 3.1.3.5). Catalysed by 5'-nucleotidase: nt5c1bb, 119195940, 119212546, nt5c2a, nt5c2b, nt5c1aa, nt5c2l1, 119227297, 119227847; 5'-nucleotidase: nt5e.
Step 4: Adenosine <=> Inosine. Adenosine + H2O <=> Inosine + Ammonia (R01560, EC 3.5.4.4). Catalysed by adenosine deaminase: ada (119223782); purine-nucleoside/S-methyl-5'-thioadenosine phosphorylase / adenosine deaminase: lacc1; adenosine deaminase CECR1: ada2a (119195556), ada2b (119210357).
Step 5: Inosine <=> Hypoxanthine. Inosine + Orthophosphate <=> Hypoxanthine + alpha-D-Ribose 1-phosphate (R01863, EC 2.4.2.1). Catalysed by purine-nucleoside phosphorylase: pnp4a (119193997), pnp6 (119196619), 119207214, pnp5a (119223511); purine-nucleoside/S-methyl-5'-thioadenosine phosphorylase / adenosine deaminase: lacc1.
Step 6: Hypoxanthine <=> Xanthine. Hypoxanthine + NAD+ + H2O <=> Xanthine + NADH + H+ (R01768, EC 1.17.1.4). Catalysed by xanthine dehydrogenase/oxidase: xdh (119212539). Alternatively: Hypoxanthine + Oxygen + H2O <=> Xanthine + Hydrogen peroxide (R01769, EC 1.17.3.2). Catalysed by xanthine dehydrogenase/oxidase: xdh.
Step 7: Xanthine <=> Urate. Xanthine + NAD+ + H2O <=> Urate + NADH + H+ (R02103, EC 1.17.1.4). Catalysed by xanthine dehydrogenase/oxidase: xdh. Alternatively: Xanthine + H2O + Oxygen <=> Urate + Hydrogen peroxide (R02107, EC 1.17.3.2). Catalysed by xanthine dehydrogenase/oxidase: xdh.

Deoxyribonucleotide biosynthesis, ADP/GDP/CDP/UDP => dATP/dGTP/dCTP/dUTP (module M00053, complete in this genome)
Step 1: ADP <=> dADP. dADP + Thioredoxin disulfide + H2O <=> Thioredoxin + ADP (R02017, EC 1.17.4.1). Catalysed by ribonucleoside-diphosphate reductase subunit M1: 119215118, 119221091; ribonucleoside-diphosphate reductase subunit M2: 119195247, 119195248, rrm2b (119219078).
Step 2: dADP <=> dATP. ATP + dADP <=> ADP + dATP (R01137, EC 2.7.4.6). Catalysed by nucleoside-diphosphate kinase: nme6 (119195191), 119213281, nme7 (119216756), nme4 (119219838), nme3 (119220468), 119220923; adenylate/nucleoside-diphosphate kinase: ak9 (119194928).
Step 3: New starting compound: GDP <=> dGDP. dGDP + Thioredoxin disulfide + H2O <=> GDP + Thioredoxin (R02019, EC 1.17.4.1). Catalysed by ribonucleoside-diphosphate reductase subunit M1: 119215118, 119221091; ribonucleoside-diphosphate reductase subunit M2: 119195247, 119195248, rrm2b.
Step 4: dGDP <=> dGTP. ATP + dGDP <=> ADP + dGTP (R01857, EC 2.7.4.6). Catalysed by nucleoside-diphosphate kinase: nme6, 119213281, nme7, nme4, nme3, 119220923; adenylate/nucleoside-diphosphate kinase: ak9.
Step 5: New starting compound: CDP <=> dCDP. dCDP + Thioredoxin disulfide + H2O <=> Thioredoxin + CDP (R02024, EC 1.17.4.1). Catalysed by ribonucleoside-diphosphate reductase subunit M1: 119215118, 119221091; ribonucleoside-diphosphate reductase subunit M2: 119195247, 119195248, rrm2b.
Step 6: dCDP <=> dCTP. ATP + dCDP <=> ADP + dCTP (R02326, EC 2.7.4.6). Catalysed by nucleoside-diphosphate kinase: nme6, 119213281, nme7, nme4, nme3, 119220923; adenylate/nucleoside-diphosphate kinase: ak9.
Step 7: New starting compound: UDP <=> dUDP. dUDP + Thioredoxin disulfide + H2O <=> Thioredoxin + UDP (R02018, EC 1.17.4.1). Catalysed by ribonucleoside-diphosphate reductase subunit M1: 119215118, 119221091; ribonucleoside-diphosphate reductase subunit M2: 119195247, 119195248, rrm2b.
Step 8: dUDP <=> dUTP. ATP + dUDP <=> ADP + dUTP (R02331, EC 2.7.4.6). Catalysed by nucleoside-diphosphate kinase: nme6, 119213281, nme7, nme4, nme3, 119220923; adenylate/nucleoside-diphosphate kinase: ak9.

Glucuronate pathway (uronate pathway) (module M00014, complete in this genome)
Step 1: UDP-glucose <=> UDP-glucuronate. UDP-glucose + H2O + 2 NAD+ <=> UDP-glucuronate + 2 NADH + 2 H+ (R00286, EC 1.1.1.22). Catalysed by UDPglucose 6-dehydrogenase: ugdh (119217819).
Step 2: UDP-glucuronate <=> beta-D-Glucuronoside. UDP-glucuronate + ROH <=> UDP + beta-D-Glucuronoside (R01383, EC 2.4.1.17). Catalysed by glucuronosyltransferase: 119195166, 119195203, ugt5g1 (119199185), 119224853, 119225140.
Step 3: beta-D-Glucuronoside <=> D-Glucuronate. H2O + beta-D-Glucuronoside <=> D-Glucuronate + Alcohol (R01478, EC 3.2.1.31). Catalysed by beta-glucuronidase: gusb (119215731); klotho: kl (119215199).
Step 4: D-Glucuronate <=> L-Gulonate. L-Gulonate + NADP+ <=> D-Glucuronate + NADPH + H+ (R01481, EC 1.1.1.2). Catalysed by alcohol dehydrogenase (NADP+): akr1a1b (119216186), akr1a1a (119224491).
Step 5: L-Gulonate <=> 3-Dehydro-L-gulonate. L-Gulonate + NAD+ <=> 3-Dehydro-L-gulonate + NADH + H+ (R02640, EC 1.1.1.45). Catalysed by L-gulonate 3-dehydrogenase: cryl1 (119229346).
Step 6: 3-Dehydro-L-gulonate <=> L-Xylulose. Reaction R01905. No gene is listed for this step.
Step 7: L-Xylulose <=> Xylitol. Xylitol + NADP+ <=> L-Xylulose + NADPH + H+ (R01904, EC 1.1.1.10). Catalysed by L-xylulose reductase: dcxr (119213369).
Step 8: Xylitol <=> D-Xylulose. Xylitol + NAD+ <=> D-Xylulose + NADH + H+ (R01896, EC 1.1.1.14). Catalysed by L-iditol 2-dehydrogenase: sord (119226384).
Step 9: D-Xylulose <=> D-Xylulose 5-phosphate. ATP + D-Xylulose <=> ADP + D-Xylulose 5-phosphate (R01639, EC 2.7.1.17). Catalysed by xylulokinase: xylb (119198331).

Heparan sulfate degradation (module M00078, complete in this genome)
Step 1: Heparan sulfate <=> (GlcA)2 (GlcN)1 (GlcNAc)1 (LIdoA)1 (S)4. Heparan sulfate + H2O <=> Heparan sulfate + G13034 (R07811, EC 3.2.1.166, 3.2.1.-). Catalysed by heparanase: hpse (119227058); heparanase 2: hpse2 (119213759).
Step 2: (GlcA)2 (GlcN)1 (GlcNAc)1 (LIdoA)1 (S)4 <=> (GlcA)2 (GlcN)1 (GlcNAc)1 (LIdoA)1 (S)3. G13034 + H2O <=> G13035 + Sulfate (R07812, EC 3.1.6.13). Catalysed by iduronate 2-sulfatase: ids (119210911).
Step 3: (GlcA)2 (GlcN)1 (GlcNAc)1 (LIdoA)1 (S)3 <=> (GlcA)2 (GlcN)1 (GlcNAc)1 (S)3. G13035 + H2O <=> G13036 + L-Iduronic acid (R07813, EC 3.2.1.76). Catalysed by L-iduronidase: idua (119225185).
Step 4: (GlcA)2 (GlcN)1 (GlcNAc)1 (S)3 <=> (GlcA)2 (GlcN)1 (GlcNAc)1 (S)2. G13036 + H2O <=> G13037 + Sulfate (R07814, EC 3.10.1.1). Catalysed by N-sulfoglucosamine sulfohydrolase: sgsh (119218210).
Step 5: (GlcA)2 (GlcN)1 (GlcNAc)1 (S)2 <=> (GlcA)2 (GlcNAc)2 (S)2. Acetyl-CoA + G13037 <=> CoA + G13038 (R07815, EC 2.3.1.78). Catalysed by heparan-alpha-glucosaminide N-acetyltransferase: si:dkey-192p21.6 (119214670), hgsnat (119218089).
Step 6: (GlcA)2 (GlcNAc)2 (S)2 <=> (GlcA)2 (GlcNAc)1 (S)2. G13038 + H2O <=> G13039 + N-Acetyl-D-glucosamine (R07816, EC 3.2.1.50). Catalysed by alpha-N-acetylglucosaminidase: naglu (119213159).
Step 7: (GlcA)2 (GlcNAc)1 (S)2 <=> (GlcA)2 (GlcNAc)1 (S)1. Reaction R07817. No gene is listed for this step.
Step 8: (GlcA)2 (GlcNAc)1 (S)1 <=> (GlcA)1 (GlcNAc)1 (S)1. G13040 + H2O <=> G09660 + D-Glucuronate (R07818, EC 3.2.1.31). Catalysed by beta-glucuronidase: gusb.
Step 9: (GlcA)1 (GlcNAc)1 (S)1 <=> (GlcA)1 (GlcNAc)1. G09660 + H2O <=> G02632 + Sulfate (R07819, EC 3.1.6.14). Catalysed by N-acetylglucosamine-6-sulfatase: gnsa (119211238), gnsb (119226387).

beta-Oxidation, peroxisome, VLCFA (module M00861, complete in this genome)
Step 1: (6Z,9Z,12Z,15Z,18Z,21Z)-Tetracosahexaenoyl-CoA => (2E,6Z,9Z,12Z,15Z,18Z,21Z)-Tetracosaheptaenoyl-CoA. (6Z,9Z,12Z,15Z,18Z,21Z)-Tetracosahexaenoyl-CoA + Oxygen <=> (2E,6Z,9Z,12Z,15Z,18Z,21Z)-Tetracosaheptaenoyl-CoA + Hydrogen peroxide (R07934, EC 1.3.3.6). Catalysed by acyl-CoA oxidase: acox1, acox3.
Step 2: (2E,6Z,9Z,12Z,15Z,18Z,21Z)-Tetracosaheptaenoyl-CoA => (3R,6Z,9Z,12Z,15Z,18Z,21Z)-3-Hydroxytetracosahexaenoyl-CoA. (3R,6Z,9Z,12Z,15Z,18Z,21Z)-3-Hydroxytetracosahexaenoyl-CoA <=> (2E,6Z,9Z,12Z,15Z,18Z,21Z)-Tetracosaheptaenoyl-CoA + H2O (R07935, EC 4.2.1.119). Catalysed by (3R)-3-hydroxyacyl-CoA dehydrogenase / 3a,7a,12a-trihydroxy-5b-cholest-24-enoyl-CoA hydratase / enoyl-CoA hydratase 2: hsd17b4 (119225552).
Step 3: (3R,6Z,9Z,12Z,15Z,18Z,21Z)-3-Hydroxytetracosahexaenoyl-CoA => (6Z,9Z,12Z,15Z,18Z,21Z)-3-Oxotetracosahexaenoyl-CoA. (3R,6Z,9Z,12Z,15Z,18Z,21Z)-3-Hydroxytetracosahexaenoyl-CoA + NAD+ <=> (6Z,9Z,12Z,15Z,18Z,21Z)-3-Oxotetracosahexaenoyl-CoA + NADH + H+ (R07936, EC 1.1.1.-). Catalysed by (3R)-3-hydroxyacyl-CoA dehydrogenase / 3a,7a,12a-trihydroxy-5b-cholest-24-enoyl-CoA hydratase / enoyl-CoA hydratase 2: hsd17b4.
Step 4: (6Z,9Z,12Z,15Z,18Z,21Z)-3-Oxotetracosahexaenoyl-CoA => (4Z,7Z,10Z,13Z,16Z,19Z)-Docosahexaenoyl-CoA. (4Z,7Z,10Z,13Z,16Z,19Z)-Docosahexaenoyl-CoA + Acetyl-CoA <=> CoA + (6Z,9Z,12Z,15Z,18Z,21Z)-3-Oxotetracosahexaenoyl-CoA (R07937, EC 2.3.1.16, 2.3.1.176). Catalysed by acetyl-CoA acyltransferase 1: acaa1; sterol carrier protein 2: scp2a (119209084).
Step 5: New starting compound: (6Z,9Z,12Z,15Z,18Z)-Tetracosapentaenoyl-CoA => (2E,6Z,9Z,12Z,15Z,18Z)-Tetracosahexaenoyl-CoA. (6Z,9Z,12Z,15Z,18Z)-Tetracosapentaenoyl-CoA + Oxygen <=> (2E,6Z,9Z,12Z,15Z,18Z)-Tetracosahexaenoyl-CoA + Hydrogen peroxide (R07950, EC 1.3.3.6). Catalysed by acyl-CoA oxidase: acox1, acox3.
Step 6: (2E,6Z,9Z,12Z,15Z,18Z)-Tetracosahexaenoyl-CoA => (3R,6Z,9Z,12Z,15Z,18Z)-3-Hydroxytetracosapentaenoyl-CoA. (3R,6Z,9Z,12Z,15Z,18Z)-3-Hydroxytetracosapentaenoyl-CoA <=> (2E,6Z,9Z,12Z,15Z,18Z)-Tetracosahexaenoyl-CoA + H2O (R07951, EC 4.2.1.119). Catalysed by (3R)-3-hydroxyacyl-CoA dehydrogenase / 3a,7a,12a-trihydroxy-5b-cholest-24-enoyl-CoA hydratase / enoyl-CoA hydratase 2: hsd17b4.
Step 7: (3R,6Z,9Z,12Z,15Z,18Z)-3-Hydroxytetracosapentaenoyl-CoA => (6Z,9Z,12Z,15Z,18Z)-3-Oxotetracosapentaenoyl-CoA. (3R,6Z,9Z,12Z,15Z,18Z)-3-Hydroxytetracosapentaenoyl-CoA + NAD+ <=> (6Z,9Z,12Z,15Z,18Z)-3-Oxotetracosapentaenoyl-CoA + NADH + H+ (R07952, EC 1.1.1.-). Catalysed by (3R)-3-hydroxyacyl-CoA dehydrogenase / 3a,7a,12a-trihydroxy-5b-cholest-24-enoyl-CoA hydratase / enoyl-CoA hydratase 2: hsd17b4.
Step 8: (6Z,9Z,12Z,15Z,18Z)-3-Oxotetracosapentaenoyl-CoA => (4Z,7Z,10Z,13Z,16Z)-Docosapentaenoyl-CoA. (4Z,7Z,10Z,13Z,16Z)-Docosapentaenoyl-CoA + Acetyl-CoA <=> CoA + (6Z,9Z,12Z,15Z,18Z)-3-Oxotetracosapentaenoyl-CoA (R07953, EC 2.3.1.16, 2.3.1.176). Catalysed by acetyl-CoA acyltransferase 1: acaa1; sterol carrier protein 2: scp2a.

NAD biosynthesis, tryptophan => quinolinate => NAD (module M00912, complete in this genome)
Step 1: L-Tryptophan <=> L-Formylkynurenine. L-Tryptophan + Oxygen <=> L-Formylkynurenine (R00678, EC 1.13.11.11, 1.13.11.52). Catalysed by tryptophan 2,3-dioxygenase: tdo2a (119210983); indoleamine 2,3-dioxygenase: ido1 (119224575).
Step 2: L-Formylkynurenine <=> L-Kynurenine. L-Formylkynurenine + H2O <=> Formate + L-Kynurenine (R01959, EC 3.5.1.9). Catalysed by arylformamidase: afmid (119218487).
Step 3: L-Kynurenine <=> 3-Hydroxy-L-kynurenine. L-Kynurenine + Oxygen + NADPH + H+ <=> 3-Hydroxy-L-kynurenine + NADP+ + H2O (R01960, EC 1.14.13.9). Catalysed by kynurenine 3-monooxygenase: 119214338.
Step 4: 3-Hydroxy-L-kynurenine <=> 3-Hydroxyanthranilate. 3-Hydroxy-L-kynurenine + H2O <=> 3-Hydroxyanthranilate + L-Alanine (R02668, EC 3.7.1.3). Catalysed by kynureninase: kynu (119220493).
Step 5: 3-Hydroxyanthranilate <=> 2-Amino-3-carboxymuconate semialdehyde. 3-Hydroxyanthranilate + Oxygen <=> 2-Amino-3-carboxymuconate semialdehyde (R02665, EC 1.13.11.6). Catalysed by 3-hydroxyanthranilate 3,4-dioxygenase: haao (119214320).
Step 6: 2-Amino-3-carboxymuconate semialdehyde <=> Quinolinate. Quinolinate + H2O <=> 2-Amino-3-carboxymuconate semialdehyde (R04293). Non-enzymatic.
Step 7: Quinolinate <=> Nicotinate D-ribonucleotide. Nicotinate D-ribonucleotide + Diphosphate + CO2 <=> Quinolinate + 5-Phospho-alpha-D-ribose 1-diphosphate (R03348, EC 2.4.2.19). Catalysed by nicotinate-nucleotide pyrophosphorylase (carboxylating): 119217329.
Step 8: Nicotinate D-ribonucleotide <=> Deamino-NAD+. ATP + Nicotinate D-ribonucleotide <=> Diphosphate + Deamino-NAD+ (R03005, EC 2.7.7.1, 2.7.7.18). Catalysed by nicotinamide mononucleotide adenylyltransferase: nmnat2 (119209046), 119209584, nmnat1 (119223116).
Step 9: Deamino-NAD+ <=> NAD+. ATP + Deamino-NAD+ + L-Glutamine + H2O <=> AMP + Diphosphate + NAD+ + L-Glutamate (R00257, EC 6.3.5.1). Catalysed by NAD+ synthase (glutamine-hydrolysing): nadsyn1 (119228660).

Ubiquinone biosynthesis, eukaryotes, 4-hydroxybenzoate + polyprenyl-PP => ubiquinone (module M00128, complete in this genome)
Step 1: 4-Hydroxybenzoate + all-trans-Polyprenyl diphosphate <=> 4-Hydroxy-3-polyprenylbenzoate. all-trans-Polyprenyl diphosphate + 4-Hydroxybenzoate <=> 4-Hydroxy-3-polyprenylbenzoate + Diphosphate (R05000, EC 2.5.1.39). Catalysed by 4-hydroxybenzoate polyprenyltransferase: coq2 (119224486).
Step 2: 4-Hydroxy-3-polyprenylbenzoate <=> 3,4-Dihydroxy-5-polyprenylbenzoate. 4-Hydroxy-3-polyprenylbenzoate + 2 Reduced [2Fe-2S] ferredoxin + Oxygen + 2 H+ <=> 3,4-Dihydroxy-5-polyprenylbenzoate + 2 Oxidized [2Fe-2S] ferredoxin + H2O (R08770, EC 1.14.15.45). Catalysed by 4-hydroxy-3-polyprenylbenzoate 5-hydroxylase / 2-methoxy-6-polyprenylphenol 4-hydroxylase: coq6 (119227183).
Step 3: 3,4-Dihydroxy-5-polyprenylbenzoate <=> 3-Methoxy-4-hydroxy-5-polyprenylbenzoate. 3,4-Dihydroxy-5-polyprenylbenzoate + S-Adenosyl-L-methionine <=> 3-Methoxy-4-hydroxy-5-polyprenylbenzoate + S-Adenosyl-L-homocysteine (R08771, EC 2.1.1.114). Catalysed by polyprenyldihydroxybenzoate methyltransferase / 3-demethylubiquinol 3-O-methyltransferase: coq3 (119197747).
Step 4: 3-Methoxy-4-hydroxy-5-polyprenylbenzoate <=> 2-Polyprenyl-6-methoxyphenol. 3-Methoxy-4-hydroxy-5-polyprenylbenzoate <=> 2-Polyprenyl-6-methoxyphenol + CO2 (R08772, EC 4.1.1.130). Catalysed by 4-hydroxy-3-methoxy-5-polyprenylbenzoate decarboxylase: coq4 (119226961).
Step 5: 2-Polyprenyl-6-methoxyphenol <=> 2-Methoxy-6-all-trans-polyprenyl-1,4-benzoquinol. 2-Polyprenyl-6-methoxyphenol + 2 Reduced [2Fe-2S] ferredoxin + Oxygen + 2 H+ <=> 2-Methoxy-6-all-trans-polyprenyl-1,4-benzoquinol + 2 Oxidized [2Fe-2S] ferredoxin + H2O (R13426, EC 1.14.15.46). Catalysed by 4-hydroxy-3-polyprenylbenzoate 5-hydroxylase / 2-methoxy-6-polyprenylphenol 4-hydroxylase: coq6.
Step 6: 2-Methoxy-6-all-trans-polyprenyl-1,4-benzoquinol <=> 5-Methoxy-2-methyl-3-(all-trans-polyprenyl)benzene-1,4-diol. S-Adenosyl-L-methionine + 2-Methoxy-6-all-trans-polyprenyl-1,4-benzoquinol <=> S-Adenosyl-L-homocysteine + 5-Methoxy-2-methyl-3-(all-trans-polyprenyl)benzene-1,4-diol (R09737, EC 2.1.1.201). Catalysed by 2-methoxy-6-polyprenyl-1,4-benzoquinol methylase: coq5 (119225176).
Step 7: 5-Methoxy-2-methyl-3-(all-trans-polyprenyl)benzene-1,4-diol => 2-Polyprenyl-3-methyl-6-methoxy-1,4-benzoquinone. Reaction R13456. No gene is listed for this step.
Step 8: 2-Polyprenyl-3-methyl-6-methoxy-1,4-benzoquinone <=> 2-Polyprenyl-3-methyl-5-hydroxy-6-methoxy-1,4-benzoquinone. 2-Polyprenyl-3-methyl-6-methoxy-1,4-benzoquinone + NADH + Oxygen <=> 2-Polyprenyl-3-methyl-5-hydroxy-6-methoxy-1,4-benzoquinone + NAD+ + H2O (R13408, EC 1.14.13.253). Catalysed by 3-demethoxyubiquinone 3-hydroxylase (NADH): coq7 (119217751).
Step 9: 2-Polyprenyl-3-methyl-5-hydroxy-6-methoxy-1,4-benzoquinone <=> Ubiquinone. 2-Polyprenyl-3-methyl-5-hydroxy-6-methoxy-1,4-benzoquinone + S-Adenosyl-L-methionine <=> Ubiquinone + S-Adenosyl-L-homocysteine (R08781, EC 2.1.1.64). Catalysed by polyprenyldihydroxybenzoate methyltransferase / 3-demethylubiquinol 3-O-methyltransferase: coq3.

Tryptophan metabolism, tryptophan => kynurenine => 2-aminomuconate (module M00038, complete in this genome)
Step 1: L-Tryptophan <=> L-Formylkynurenine. Reaction R00678 (tdo2a, ido1), as in step 1 of module M00912.
Step 2: L-Formylkynurenine <=> L-Kynurenine. Reaction R01959 (afmid), as in step 2 of module M00912.
Step 3: L-Kynurenine <=> 3-Hydroxy-L-kynurenine. Reaction R01960 (119214338), as in step 3 of module M00912.
Step 4: 3-Hydroxy-L-kynurenine <=> 3-Hydroxyanthranilate. Reaction R02668 (kynu), as in step 4 of module M00912.
Step 5: 3-Hydroxyanthranilate <=> 2-Amino-3-carboxymuconate semialdehyde. Reaction R02665 (haao), as in step 5 of module M00912.
Step 6: 2-Amino-3-carboxymuconate semialdehyde <=> 2-Aminomuconate semialdehyde. 2-Amino-3-carboxymuconate semialdehyde <=> 2-Aminomuconate semialdehyde + CO2 (R04323, EC 4.1.1.45). Catalysed by aminocarboxymuconate-semialdehyde decarboxylase: acmsd (119228446).
Step 7: 2-Aminomuconate semialdehyde <=> 2-Aminomuconate. 2-Aminomuconate semialdehyde + NAD+ + H2O <=> 2-Aminomuconate + H+ + NADH (R03889, EC 1.2.1.32). Catalysed by aminomuconate-semialdehyde dehydrogenase: aldh8a1 (119194621).

Purine degradation, xanthine => urea (module M00546, complete in this genome)
Step 1: Xanthine <=> Urate. Reaction R02103 (xdh), as in step 7 of module M00958. Alternatively: Reaction R02107 (xdh), as in step 7 of module M00958.
Step 2: Urate <=> 5-Hydroxyisourate. Urate + Oxygen + H2O <=> 5-Hydroxyisourate + Hydrogen peroxide (R02106, EC 1.7.3.3). Catalysed by urate oxidase: uox (119216288).
Step 3: 5-Hydroxyisourate <=> 5-Hydroxy-2-oxo-4-ureido-2,5-dihydro-1H-imidazole-5-carboxylate. 5-Hydroxyisourate + H2O <=> 5-Hydroxy-2-oxo-4-ureido-2,5-dihydro-1H-imidazole-5-carboxylate (R06601, EC 3.5.2.17). Catalysed by 5-hydroxyisourate hydrolase: 119195690, uraha (119196388).
Step 4: 5-Hydroxy-2-oxo-4-ureido-2,5-dihydro-1H-imidazole-5-carboxylate <=> (S)-Allantoin. 5-Hydroxy-2-oxo-4-ureido-2,5-dihydro-1H-imidazole-5-carboxylate <=> (S)-Allantoin + CO2 (R06604, EC 4.1.1.97). Catalysed by 2-oxo-4-hydroxy-4-carboxy-5-ureidoimidazoline decarboxylase: 119198891, 119198892.
Step 5: (S)-Allantoin <=> Allantoate. (S)-Allantoin + H2O <=> Allantoate (R02425, EC 3.5.2.5). Catalysed by allantoinase: zgc:103559 (119217004).
Step 6: Allantoate <=> Urea. Allantoate + H2O <=> (S)-Ureidoglycolate + Urea (R02422, EC 3.5.3.4). Catalysed by allantoicase: allc (119195246).

Heme biosynthesis, animals and fungi, glycine => heme (module M00868, complete in this genome)
Step 1: Glycine <=> 5-Aminolevulinate. Succinyl-CoA + Glycine <=> 5-Aminolevulinate + CoA + CO2 (R00830, EC 2.3.1.37). Catalysed by 5-aminolevulinate synthase: 119221984, alas2 (119223672), alas1 (119230003).
Step 2: 5-Aminolevulinate <=> Porphobilinogen. 2 5-Aminolevulinate <=> Porphobilinogen + 2 H2O (R00036, EC 4.2.1.24). Catalysed by porphobilinogen synthase: alad (119226918).
Step 3: Porphobilinogen <=> Hydroxymethylbilane. 4 Porphobilinogen + H2O <=> Hydroxymethylbilane + 4 Ammonia (R00084, EC 2.5.1.61). Catalysed by hydroxymethylbilane synthase: 119198668.
Step 4: Hydroxymethylbilane <=> Uroporphyrinogen III. Hydroxymethylbilane <=> Uroporphyrinogen III + H2O (R03165, EC 4.2.1.75). Catalysed by uroporphyrinogen-III synthase: uros (119212509).
Step 5: Uroporphyrinogen III <=> Coproporphyrinogen III. Uroporphyrinogen III <=> Coproporphyrinogen III + 4 CO2 (R03197, EC 4.1.1.37). Catalysed by uroporphyrinogen decarboxylase: urod (119209840).
Step 6: Coproporphyrinogen III <=> Protoporphyrinogen IX. Reaction R03220. No gene is listed for this step.
Step 7: Protoporphyrinogen IX <=> Protoporphyrin. Protoporphyrinogen IX + 3 Oxygen <=> Protoporphyrin + 3 Hydrogen peroxide (R03222, EC 1.3.3.4). Catalysed by protoporphyrinogen/coproporphyrinogen III oxidase: ppox (119197684).
Step 8: Protoporphyrin <=> Heme. Protoporphyrin + Fe2+ <=> Heme + 2 H+ (R00310, EC 4.98.1.1). Catalysed by protoporphyrin/coproporphyrin ferrochelatase: fech (119226825).

Steroid hormone biosynthesis, cholesterol => pregnenolone => progesterone (module M00107, complete in this genome)
Step 1: Cholesterol <=> 20alpha-Hydroxycholesterol. Cholesterol + Oxygen + 2 H+ + 2 Reduced adrenal ferredoxin <=> 20alpha-Hydroxycholesterol + H2O + 2 Oxidized adrenal ferredoxin (R01454, EC 1.14.15.6). Catalysed by cholesterol monooxygenase (side-chain-cleaving): 119196509.
Step 2: 20alpha-Hydroxycholesterol <=> 20alpha,22beta-Dihydroxycholesterol. 20alpha-Hydroxycholesterol + Oxygen + 2 Reduced adrenal ferredoxin + 2 H+ <=> 20alpha,22beta-Dihydroxycholesterol + H2O + 2 Oxidized adrenal ferredoxin (R04854, EC 1.14.15.6). Catalysed by cholesterol monooxygenase (side-chain-cleaving): 119196509.
Step 3: From the substrate of step 1: Cholesterol <=> 22(R)-Hydroxycholesterol. Cholesterol + Oxygen + 2 Reduced adrenal ferredoxin + 2 H+ <=> 22(R)-Hydroxycholesterol + H2O + 2 Oxidized adrenal ferredoxin (R02723, EC 1.14.15.6). Catalysed by cholesterol monooxygenase (side-chain-cleaving): 119196509.
Step 4: 22(R)-Hydroxycholesterol <=> 20alpha,22beta-Dihydroxycholesterol. 22(R)-Hydroxycholesterol + Oxygen + 2 Reduced adrenal ferredoxin + 2 H+ <=> 20alpha,22beta-Dihydroxycholesterol + H2O + 2 Oxidized adrenal ferredoxin (R04855, EC 1.14.15.6). Catalysed by cholesterol monooxygenase (side-chain-cleaving): 119196509.
Step 5: 20alpha,22beta-Dihydroxycholesterol <=> Pregnenolone. 20alpha,22beta-Dihydroxycholesterol + Oxygen + 2 Reduced adrenal ferredoxin + 2 H+ <=> 4-Methylpentanal + Pregnenolone + 2 H2O + 2 Oxidized adrenal ferredoxin (R03933, EC 1.14.15.6). Catalysed by cholesterol monooxygenase (side-chain-cleaving): 119196509.
Step 6: Pregnenolone <=> Progesterone. Pregnenolone + NAD+ <=> Progesterone + NADH + H+ (R02216, EC 1.1.1.145, 5.3.3.1). Catalysed by 3beta-hydroxy-Delta5-steroid dehydrogenase / steroid Delta-isomerase: hsd3b1 (119228951).

Pyrimidine degradation, uracil => beta-alanine, thymine => 3-aminoisobutanoate (module M00046, complete in this genome)
Step 1: Uracil <=> 5,6-Dihydrouracil. 5,6-Dihydrouracil + NADP+ <=> Uracil + NADPH + H+ (R00978, EC 1.3.1.2). Catalysed by dihydropyrimidine dehydrogenase (NADP+): dpydb (119209265).
Step 2: 5,6-Dihydrouracil <=> 3-Ureidopropionate. 5,6-Dihydrouracil + H2O <=> 3-Ureidopropionate (R02269, EC 3.5.2.2). Catalysed by dihydropyrimidinase: dpys (119197051).
Step 3: 3-Ureidopropionate <=> beta-Alanine. 3-Ureidopropionate + H2O <=> beta-Alanine + CO2 + Ammonia (R00905, EC 3.5.1.6). Catalysed by beta-ureidopropionase: upb1 (119225450).
Step 4: New starting compound: Thymine <=> (R)-5,6-Dihydrothymine. (R)-5,6-Dihydrothymine + NADP+ <=> Thymine + NADPH + H+ (R01415, EC 1.3.1.2). Catalysed by dihydropyrimidine dehydrogenase (NADP+): dpydb.
Step 5: (R)-5,6-Dihydrothymine <=> (R)-3-Ureidoisobutyrate. (R)-5,6-Dihydrothymine + H2O <=> (R)-3-Ureidoisobutyrate (R03055, EC 3.5.2.2). Catalysed by dihydropyrimidinase: dpys.
Step 6: (R)-3-Ureidoisobutyrate <=> (R)-3-Amino-2-methylpropanoate. (R)-3-Ureidoisobutyrate + H2O <=> (R)-3-Amino-2-methylpropanoate + CO2 + Ammonia (R04666, EC 3.5.1.6). Catalysed by beta-ureidopropionase: upb1.

Tyrosine degradation, tyrosine => homogentisate (module M00044, complete in this genome)
Step 1: L-Tyrosine <=> 3-(4-Hydroxyphenyl)pyruvate. L-Tyrosine + 2-Oxoglutarate <=> 3-(4-Hydroxyphenyl)pyruvate + L-Glutamate (R00734, EC 2.6.1.1, 2.6.1.5). Catalysed by tyrosine aminotransferase: tat; aspartate aminotransferase, cytoplasmic: got1 (119214194), 119218019, got1l1 (119224573); aspartate aminotransferase, mitochondrial: 119229772. Alternatively: L-Tyrosine + H2O + Oxygen <=> 3-(4-Hydroxyphenyl)pyruvate + Ammonia + Hydrogen peroxide (R00729, EC 1.4.3.2). Catalysed by L-amino-acid oxidase: il4i1 (119209117), 119222932.
Step 2: 3-(4-Hydroxyphenyl)pyruvate <=> Homogentisate. 3-(4-Hydroxyphenyl)pyruvate + Oxygen <=> Homogentisate + CO2 (R02521, EC 1.13.11.27). Catalysed by 4-hydroxyphenylpyruvate dioxygenase: hpda (119215781), hpdb (119224525).
Step 3: Homogentisate <=> 4-Maleylacetoacetate. Homogentisate + Oxygen <=> 4-Maleylacetoacetate (R02519, EC 1.13.11.5). Catalysed by homogentisate 1,2-dioxygenase: hgd (119198751).
Step 4: 4-Maleylacetoacetate <=> 4-Fumarylacetoacetate (R03181, EC 5.2.1.2). Catalysed by maleylacetoacetate isomerase: gstz1 (119228137).
Step 5: 4-Fumarylacetoacetate <=> Acetoacetate + Fumarate. Acetoacetate + Fumarate <=> 4-Fumarylacetoacetate + H2O (R01364, EC 3.7.1.2). Catalysed by fumarylacetoacetase: fah (119225102).

C5 isoprenoid biosynthesis, mevalonate pathway (module M00095, complete in this genome)
Step 1: Acetyl-CoA <=> Acetoacetyl-CoA. Reaction R00238 (acat2, acat1, acaa2, hadhb, acaa1), as in step 28 of module M00087.
Step 2: Acetoacetyl-CoA + Acetyl-CoA <=> (S)-3-Hydroxy-3-methylglutaryl-CoA. (S)-3-Hydroxy-3-methylglutaryl-CoA + CoA <=> Acetyl-CoA + H2O + Acetoacetyl-CoA (R01978, EC 2.3.3.10). Catalysed by hydroxymethylglutaryl-CoA synthase: hmgcs1 (119226636).
